Sulfur metabolism - Marinobacter sp. Arc7-DN-1
KEGG pathway mara00920
Organism: Marinobacter sp. Arc7-DN-1 (Prokaryotes > Bacteria > other Gammaproteobacteria > Marinobacter)
Projected from a reference pathway through KEGG orthologs, so not all of it need apply to this organism.
Class: Metabolism > Energy metabolism

Assimilatory sulfate reduction, sulfate => H2S (module M00176, complete in this genome)
1) Sulfate <=> Adenylyl sulfate. ATP + Sulfate <=> Diphosphate + Adenylyl sulfate (R00529, EC 2.7.7.4). Catalysed by sulfate adenylyltransferase subunit 1: cysN (D0851_05335), cysN (D0851_05900); sulfate adenylyltransferase subunit 2: cysD (D0851_05340), cysD (D0851_05895).
2) Adenylyl sulfate => 3'-Phosphoadenylyl sulfate. ATP + Adenylyl sulfate <=> ADP + 3'-Phosphoadenylyl sulfate (R00509, EC 2.7.1.25). Catalysed by adenylylsulfate kinase: cysC (D0851_05330).
3) 3'-Phosphoadenylyl sulfate => Sulfite. Thioredoxin + 3'-Phosphoadenylyl sulfate <=> Thioredoxin disulfide + Sulfite + Adenosine 3',5'-bisphosphate (R02021, EC 1.8.4.8). Catalysed by phosphoadenosine phosphosulfate reductase: D0851_02760.
4) Sulfite <=> Hydrogen sulfide. Hydrogen sulfide + 3 NADP+ + 3 H2O <=> Sulfite + 3 NADPH + 3 H+ (R00858, EC 1.8.1.2). Catalysed by sulfite reductase (NADPH) flavoprotein alpha-component: D0851_01520; sulfite reductase (NADPH) hemoprotein beta-component: D0851_02485.

Cysteine biosynthesis, serine => cysteine (module M00021, complete in this genome)
1) L-Serine => O-Acetyl-L-serine. L-Serine + Acetyl-CoA <=> O-Acetyl-L-serine + CoA (R00586, EC 2.3.1.30). Catalysed by serine O-acetyltransferase: cysE (D0851_00775).
2) O-Acetyl-L-serine + Hydrogen sulfide => L-Cysteine. O-Acetyl-L-serine + Hydrogen sulfide <=> L-Cysteine + Acetate (R00897, EC 2.5.1.47). Catalysed by cysteine synthase: cysK (D0851_11255), D0851_11800.

Dimethylsulfoniopropionate (DMSP) degradation, demethylation pathway, DMSP => methanethiol (module M00990, partly present)
1) S,S-Dimethyl-beta-propiothetin => 3-(Methylthio)propanoate. Reaction R10333. No gene is listed for this step.
2) 3-(Methylthio)propanoate => 3-(Methylthio)propanoyl-CoA. ATP + 3-(Methylthio)propanoate + CoA <=> AMP + Diphosphate + 3-(Methylthio)propanoyl-CoA (R10820, EC 6.2.1.44). Catalysed by 3-(methylthio)propionyl---CoA ligase: D0851_01285, D0851_18675.
3) 3-(Methylthio)propanoyl-CoA => 3-(Methylthio)acryloyl-CoA. 3-(Methylthio)propanoyl-CoA + Acceptor <=> 3-(Methylthio)acryloyl-CoA + Reduced acceptor (R11130, EC 1.3.99.41). Catalysed by 3-(methylsulfanyl)propanoyl-CoA dehydrogenase: D0851_05970, D0851_05975, D0851_12570.
4) 3-(Methylthio)acryloyl-CoA => Methanethiol + Acetaldehyde. Reaction R10936. No gene is listed for this step.

Further reactions
  Thiosulfate => Tetrathionate. 2 Thiosulfate + 2 Ferricytochrome c <=> Tetrathionate + 2 Ferrocytochrome c (R00029, EC 1.8.2.2). Catalysed by thiosulfate dehydrogenase: D0851_07645.
  Thiosulfate => Sulfate. Thiosulfate + 5 H2O + 8 Ferricytochrome c <=> 2 Sulfate + 8 Ferrocytochrome c + 10 H+ (R10151). Catalysed by sulfane dehydrogenase subunit SoxC: soxC (D0851_07300); S-disulfanyl-L-cysteine oxidoreductase SoxD: D0851_07305.
  Hydrogen sulfide => Sulfur. Hydrogen sulfide + 2 Ferricytochrome c <=> Sulfur + 2 Ferrocytochrome c + 2 H+ (R09499, EC 1.8.2.3). Catalysed by cytochrome subunit of sulfide dehydrogenase: D0851_14920.
  3'-Phosphoadenylyl sulfate => Adenylyl sulfate. 3'-Phosphoadenylyl sulfate + H2O <=> Adenylyl sulfate + Orthophosphate (R00508, EC 3.1.3.7). Catalysed by 3'(2'), 5'-bisphosphate nucleotidase: cysQ (D0851_05485).
  Sulfite => Sulfate. Sulfite + Oxygen + H2O <=> Sulfate + Hydrogen peroxide (R00533, EC 1.8.3.1). Catalysed by sulfite oxidase: D0851_09710.
  O-Succinyl-L-homoserine + Hydrogen sulfide => Succinate + L-Homocysteine. O-Succinyl-L-homoserine + Hydrogen sulfide <=> L-Homocysteine + Succinate (R01288, EC 2.5.1.-). Catalysed by O-succinylhomoserine sulfhydrylase: D0851_02605.
  Thiosulfate => Sulfite. Thiosulfate + Cyanide ion <=> Sulfite + Thiocyanate (R01931, EC 2.8.1.1). Catalysed by thiosulfate/3-mercaptopyruvate sulfurtransferase: D0851_11880.
  Thiosulfate <=> Hydrogen sulfide + Sulfite. Thiosulfate + Menaquinol <=> Sulfite + Hydrogen sulfide + Menaquinone (R10149, EC 1.8.5.5). Catalysed by thiosulfate reductase / polysulfide reductase chain A: D0851_14340.
  L-Homoserine => O-Succinyl-L-homoserine. Succinyl-CoA + L-Homoserine <=> CoA + O-Succinyl-L-homoserine (R01777, EC 2.3.1.46). Catalysed by homoserine O-acetyltransferase/O-succinyltransferase: D0851_15115.

Modules complete in this genome
  Cysteine biosynthesis, serine => cysteine (M00021)
  Assimilatory sulfate reduction, sulfate => H2S (M00176)
